UDP-N-acetylmuramoyl-pentapeptide biosynthesis II (lysine-containing) in an organism or community that the file does not name
Subsystem of GCA_030284685.1 (dienerlab/2026_strain_course), a genome-scale metabolic model of an organism or community that the file does not name. It holds 12 reactions and 9 genes.

- L-Glutamate <-> D-Glutamate in the cytosol. glutamate racemase (EC 5.1.1.3), encoded by JASUZV010000007_1_94.
- ATP + D-Glutamate + UDP-N-acetylmuramoyl-L-alanine -> Phosphate + H+ + ADP + UDP-N-acetylmuramoyl-L-alanyl-D-glutamate in the cytosol. UDP-N-acetylmuramoyl-L-alanine:D-glutamate ligase(ADP-forming) (EC 6.3.2.9), encoded by JASUZV010000005_1_79.
- ATP + L-Lysine + UDP-N-acetylmuramoyl-L-alanyl-D-glutamate -> Phosphate + H+ + ADP + UDP-N-acetylmuramoyl-L-alanyl-D-glutamyl-L-lysine in the cytosol. UDP-N-acetylmuramoyl-L-alanyl-D-glutamate:L-lysine gamma-ligase (ADP-forming) (EC 6.3.2.7), encoded by JASUZV010000007_1_21.
- ATP + Ala-Ala + UDP-N-acetylmuramoyl-L-alanyl-D-glutamyl-L-lysine -> Phosphate + H+ + ADP + UDP-N-acetylmuramoyl-L-alanyl-D-glutamyl-L-lysyl-D-alanyl-D-alanine in the cytosol. UDP-N-acetylmuramoyl-L-alanyl-D-glutamyl-L-lysine:alanyl-D-alanine ligase (ADP-forming) (EC 6.3.2.10), encoded by JASUZV010000002_1_28.
- ATP + L-Lysine + UDP-N-acetylmuramoyl-L-alanyl-D-glutamate -> Phosphate + H+ + ADP + UDP-N-acetylmuramoyl-L-alanyl-gamma-D-glutamyl-L-lysine in the cytosol. UDP-N-acetylmuramoyl-L-alanyl-D-glutamate:L-lysine ligase (EC 6.3.2.7), encoded by JASUZV010000007_1_21.
- ATP + Ala-Ala + UDP-N-acetylmuramoyl-L-alanyl-gamma-D-glutamyl-L-lysine -> Phosphate + H+ + ADP + UDPMurAc(oyl-L-Ala-D-gamma-Glu-L-Lys-D-Ala-D-Ala) in the cytosol. UDP-N-acetylmuramoyl-L-alanyl-D-glutamyl-L-lysine:alanyl-D-alanine (EC 6.3.2.10), encoded by JASUZV010000002_1_28.
- Phosphoenolpyruvate + UDP-N-acetylglucosamine -> Phosphate + UDP-N-acetylglucosamine enolpyruvate in the cytosol. Phosphoenolpyruvate:UDP-N-acetyl-D-glucosamine 1-carboxyvinyl-transferase (EC 2.5.1.7), encoded by JASUZV010000002_1_45 or JASUZV010000003_1_6.
- H+ + NADH + UDP-N-acetylglucosamine enolpyruvate -> NAD + UDP-MurNAc in the cytosol. UDP-N-acetylmuramate:NADP+ oxidoreductase (EC 1.3.1.98), encoded by JASUZV010000002_1_74.
- ATP + L-Alanine + UDP-MurNAc -> Phosphate + H+ + ADP + UDP-N-acetylmuramoyl-L-alanine in the cytosol. UDP-N-acetylmuramate:L-alanine ligase (ADP-forming) (EC 6.3.2.8), encoded by JASUZV010000007_1_107.
- H+ + NADPH + UDP-N-acetylglucosamine enolpyruvate -> NADP + UDP-MurNAc in the cytosol. UDP-N-acetylmuramate:NADP+ oxidoreductase (EC 1.3.1.98), encoded by JASUZV010000002_1_74.
- ATP + 2 D-Alanine -> Phosphate + H+ + ADP + Ala-Ala in the cytosol. D-AlanineD-Alanine ligase (ADP-forming) (EC 6.3.2.4), encoded by JASUZV010000002_1_21.
- ATP + Ala-Ala + UDP-N-acetylmuramoyl-L-alanyl-D-gamma-glutamyl-meso-2-6-diaminopimelate -> Phosphate + H+ + ADP + UDP-N-acetylmuramoyl-L-alanyl-D-glutamyl-6-carboxy-L-lysyl-D-alanyl- D-alanine in the cytosol. UDP-N-acetylmuramoyl-L-alanyl-D-glutamyl-meso-2,6-diaminoheptanedioate:D-alanyl-D-alanine ligase(ADP-forming) (EC 6.3.2.10), encoded by JASUZV010000002_1_28.